# Metabolic pathways - Strongylocentrotus purpuratus (purple sea urchin) (part 11 of 12)
KEGG pathway spu01100
Organism: Strongylocentrotus purpuratus (purple sea urchin) (Eukaryotes > Animals > other Deuterostomes > Echinoderms)
The steps and any description are KEGG's general ones. This genome's genes are matched to them by orthology.

Further reactions
* P1,P4-Bis(5'-guanosyl) tetraphosphate <=> GTP. P1,P4-Bis(5'-guanosyl) tetraphosphate + H2O <=> GTP + GMP (R01232, EC 3.6.1.17). Catalysed by bis(5'-nucleosidyl)-tetraphosphatase: 756144, 756973.
* 2-Oxosuccinamate <=> Oxaloacetate. 2-Oxosuccinamate + H2O <=> Oxaloacetate + Ammonia (R00348, EC 3.5.1.3). Catalysed by omega-amidase: nit2.
* Acyl-[acyl-carrier protein] <=> trans-2,3-Dehydroacyl-[acyl-carrier protein]. Acyl-[acyl-carrier protein] + NADP+ <=> trans-2,3-Dehydroacyl-[acyl-carrier protein] + NADPH + H+ (R01404, EC 1.3.1.-). Catalysed by fatty acid synthase, animal type: fasn; mitochondrial enoyl-[acyl-carrier protein] reductase / trans-2-enoyl-CoA reductase: 105440644, 574708.
* D-Xylose <=> D-Xylonolactone. D-Xylose + NADP+ <=> D-Xylonolactone + NADPH + H+ (R01430, EC 1.1.1.179). Catalysed by dihydrodiol dehydrogenase / D-xylose 1-dehydrogenase (NADP): 100891256, 581125, 581189, 583996, 588939.
* D-Xylose <=> Xylitol. Xylitol + NADP+ <=> D-Xylose + NADPH + H+ (R01431, EC 1.1.1.21). Catalysed by aldehyde reductase: 576680, 579432, 587781.
* D-Xylose <=> D-Xylulose (R01432, EC 5.3.1.5). Catalysed by xylose isomerase: 115922968, 590215.
* Cob(I)alamin <=> Cobamide coenzyme. ATP + Cob(I)alamin <=> Triphosphate + Cobamide coenzyme (R01492, EC 2.5.1.17). Catalysed by cob(I)alamin adenosyltransferase: mmab.
* Deoxycytidine <=> dCMP. dCMP + H2O <=> Deoxycytidine + Orthophosphate (R01664, EC 3.1.3.5, 3.1.3.89). Catalysed by 5'-nucleotidase: 591937, nt5c2; 5'-deoxynucleotidase: hddc2; 5'-nucleotidase: 105441125, 105442306, 590091, 753743.
* Butanoic acid <=> Butanoyl-CoA. ATP + Butanoic acid + CoA <=> AMP + Diphosphate + Butanoyl-CoA (R01176, EC 6.2.1.2). Catalysed by medium-chain acyl-CoA synthetase: 100891254, 100891330, 752623.
* Pyridoxal <=> Pyridoxamine. Pyridoxamine + H2O + Oxygen <=> Pyridoxal + Ammonia + Hydrogen peroxide (R01710, EC 1.4.3.5). Catalysed by pyridoxamine 5'-phosphate oxidase: 115918383, 579975.
* Pyridoxal <=> Pyridoxine. Pyridoxine + Oxygen <=> Pyridoxal + Hydrogen peroxide (R01711, EC 1.4.3.5). Catalysed by pyridoxamine 5'-phosphate oxidase: 115918383, 579975.
* (R)-S-Lactoylglutathione <=> (R)-Lactate. (R)-S-Lactoylglutathione + H2O <=> Glutathione + (R)-Lactate (R01736, EC 3.1.2.6). Catalysed by hydroxyacylglutathione hydrolase: hagh (578596).
* D-Sorbitol <=> alpha-D-Glucose. D-Sorbitol + NADP+ <=> alpha-D-Glucose + NADPH + H+ (R01787, EC 1.1.1.21). Catalysed by aldehyde reductase: 576680, 579432, 587781.
* Sedoheptulose <=> Sedoheptulose 7-phosphate. ATP + Sedoheptulose <=> ADP + Sedoheptulose 7-phosphate (R01844, EC 2.7.1.14). Catalysed by sedoheptulokinase: shpk (585626).
* D-Glucosamine <=> D-Glucosamine 6-phosphate. ATP + D-Glucosamine <=> ADP + D-Glucosamine 6-phosphate (R01961, EC 2.7.1.1). Catalysed by hexokinase: 581884, gck.
* Imidazole-4-acetaldehyde <=> Imidazole-4-acetate. Imidazole-4-acetaldehyde + NAD+ + H2O <=> Imidazole-4-acetate + NADH + H+ (R04065, EC 1.2.1.3). Catalysed by aldehyde dehydrogenase (NAD+): 105445170, 105445554, 581706, 581754, aldh16a1, 756945; aldehyde dehydrogenase family 9 member A1: 115918585, 580956, 583864; aldehyde dehydrogenase family 7 member A1: aldh7a1.
* Histamine <=> N-Methylhistamine. S-Adenosyl-L-methionine + Histamine <=> S-Adenosyl-L-homocysteine + N-Methylhistamine (R02155, EC 2.1.1.8). Catalysed by histamine N-methyltransferase: 100888125, 100888796, 100889342, 100891191, 100892228, 115926043, 115927194, 115928132, 115929228, 576540, 581824, 582038, 584390, 587894, 764668.
* N-Methylhistamine <=> Methylimidazole acetaldehyde. N-Methylhistamine + H2O + Oxygen <=> Methylimidazole acetaldehyde + Ammonia + Hydrogen peroxide (R04674, EC 1.4.3.4). Catalysed by monoamine oxidase: 100891493, 105443950, 115918590, 583484, 590013, 590198.
* 5alpha-Pregnane-3,20-dione <=> Progesterone. 5alpha-Pregnane-3,20-dione + NADP+ <=> Progesterone + NADPH + H+ (R02208, EC 1.3.1.22). Catalysed by 3-oxo-5-alpha-steroid 4-dehydrogenase 3 / polyprenol reductase: 115922155, 579990.
* Arachidonate <=> Phosphatidylcholine. Phosphatidylcholine + H2O <=> 1-Acyl-sn-glycero-3-phosphocholine + Arachidonate (R01317, EC 3.1.1.4). Catalysed by secretory phospholipase A2: 100889667, 100890616, 100891186, 100892599, 100893270, 100893578, 100893735, 105439400, 105441109, 105443781, 105445152, 115918498, 115918731, 115920298, 115920685, 115920713, 115922228, 115923063, 115923327, 115928556, 115928589, 115928854, 579697, 584558, 590364, 591784, 592012, 752200, 752643, 755117, 757121, 757138, 762932, 764996; phospholipase B1, membrane-associated: 100890912, 100892711, 100894066, 100894143, 578635; calcium-independent phospholipase A2: pla2g6.
* 14,15-EET <=> 14,15-DHET. 14,15-EET + H2O <=> 14,15-DHET (R07108, EC 3.3.2.10). Catalysed by soluble epoxide hydrolase / lipid-phosphate phosphatase: ephx2, eh2.
* 11,12-EET <=> 11,12-DHET. 11,12-EET + H2O <=> 11,12-DHET (R07109, EC 3.3.2.10). Catalysed by soluble epoxide hydrolase / lipid-phosphate phosphatase: ephx2, eh2.
* 8,9-EET <=> 8,9-DHET. 8,9-EET + H2O <=> 8,9-DHET (R07110, EC 3.3.2.10). Catalysed by soluble epoxide hydrolase / lipid-phosphate phosphatase: ephx2, eh2.
* 5,6-EET <=> 5,6-DHET. 5,6-EET + H2O <=> 5,6-DHET (R07111, EC 3.3.2.10). Catalysed by soluble epoxide hydrolase / lipid-phosphate phosphatase: ephx2, eh2.
* Prostaglandin D2 <=> Prostaglandin H2. Prostaglandin H2 <=> Prostaglandin D2 (R02266, EC 5.3.99.2). Catalysed by prostaglandin-H2 D-isomerase / glutathione transferase: 100888775, 100888935, 100889420, 100892764, 105446747, 115918029, 575696, 580461, 580774, 581551, 581825, 586571, 590986, 592059, 592441, 752853, 754207, 754374, 754707, 764071.
* Nicotinamide-beta-riboside <=> Nicotinamide. Nicotinamide-beta-riboside + Orthophosphate <=> Nicotinamide + alpha-D-Ribose 1-phosphate (R02294, EC 2.4.2.1). Catalysed by purine-nucleoside phosphorylase: 578392, 585994.
* Nicotinamide-beta-riboside <=> Nicotinamide D-ribonucleotide. Nicotinamide D-ribonucleotide + H2O <=> Nicotinamide-beta-riboside + Orthophosphate (R02323, EC 3.1.3.5). Catalysed by 5'-nucleotidase: 591937, nt5c2; 5'-nucleotidase: 105441125, 105442306, 590091, 753743.
* Nicotinamide D-ribonucleotide <=> NAD+. NAD+ + H2O <=> AMP + Nicotinamide D-ribonucleotide (R00103, EC 3.6.1.22, 3.6.1.9). Catalysed by ectonucleotide pyrophosphatase/phosphodiesterase family member 1/3: 579858, 591232; NAD+ diphosphatase: 100889641, 115920738, nudt13.
* Nicotinamide D-ribonucleotide <=> NAD+. ATP + Nicotinamide D-ribonucleotide <=> Diphosphate + NAD+ (R00137, EC 2.7.7.1, 2.7.7.18). Catalysed by nicotinamide mononucleotide adenylyltransferase: nmnat1.
* Nicotinamide D-ribonucleotide <=> Nicotinamide. Nicotinamide D-ribonucleotide + Diphosphate <=> Nicotinamide + 5-Phospho-alpha-D-ribose 1-diphosphate (R01271, EC 2.4.2.12). Catalysed by nicotinamide phosphoribosyltransferase: 115919496, 577046.
* Bilirubin <=> Bilirubin beta-diglucuronide. 2 UDP-glucuronate + Bilirubin <=> 2 UDP + Bilirubin beta-diglucuronide (R02389, EC 2.4.1.17). Catalysed by glucuronosyltransferase: 100888011, 100888948, 100889303, 100892045, 100892570, 100893231, 100893272, 100893671, 105439455, 105443756, 105444322, 105444861, 115917912, 115918426, 115918951, 115919873, 115920758, 115922271, 115924776, 115925289, 115926435, 115926442, 115926443, 115926445, 115926714, 115928711, 575220, 575738, 578573, 578623, 578628, 578924, 580284, 580789, 580846, 581741, 581792, 581841, 581857, 581862, 582057, 582390, 582456, 582820, 582989, 584438, 585947, 586804, 586865, 589187, 589827, 591053, 591823, 592078, 592305, 592931, 592958, 593427, 593640, 755955, 764059.
* Bilirubin <=> Biliverdin. Bilirubin + NAD+ <=> Biliverdin + NADH + H+ (R02391, EC 1.3.1.24). Catalysed by biliverdin reductase / flavin reductase: 100889296.
* Bilirubin <=> Biliverdin. Bilirubin + NADP+ <=> Biliverdin + NADPH + H+ (R02393, EC 1.3.1.24). Catalysed by biliverdin reductase / flavin reductase: 100889296.
* Cysteamine <=> Hypotaurine. Cysteamine + Oxygen <=> Hypotaurine (R02467, EC 1.13.11.19). Catalysed by cysteamine dioxygenase: ado (582096).
* Deoxycytidine <=> Deoxyuridine. Deoxycytidine + H2O <=> Deoxyuridine + Ammonia (R02485, EC 3.5.4.5). Catalysed by cytidine deaminase: cda.
* Deoxyuridine <=> dUMP. ATP + Deoxyuridine <=> ADP + dUMP (R02099, EC 2.7.1.21). Catalysed by thymidine kinase: tk1, tk2.
* Deoxyuridine <=> dUMP. dUMP + H2O <=> Deoxyuridine + Orthophosphate (R02102, EC 3.1.3.5, 3.1.3.89). Catalysed by 5'-nucleotidase: 591937, nt5c2; 5'-deoxynucleotidase: hddc2; 5'-nucleotidase: 105441125, 105442306, 590091, 753743.
* Deoxyuridine <=> Uracil. Deoxyuridine + Orthophosphate <=> Uracil + 2-Deoxy-D-ribose 1-phosphate (R02484, EC 2.4.2.3, 2.4.2.4, 2.4.2.1). Catalysed by uridine phosphorylase: 115917959, 583868; thymidine phosphorylase: tymp; purine-nucleoside phosphorylase: 578392, 585994.
* Cinnamoyl-CoA <=> trans-Cinnamate. ATP + trans-Cinnamate + CoA <=> AMP + Diphosphate + Cinnamoyl-CoA (R02255, EC 6.2.1.12). Catalysed by 4-coumarate--CoA ligase: 581946.
* (R)-Lactaldehyde <=> Methylglyoxal. (R)-Lactaldehyde + NAD+ <=> Methylglyoxal + NADH + H+ (R02527, EC 1.1.1.79). Catalysed by glyoxylate/hydroxypyruvate reductase: 105438914, 115921758, 588349.
* (R)-S-Lactoylglutathione <=> Methylglyoxal. (R)-S-Lactoylglutathione <=> Glutathione + Methylglyoxal (R02530, EC 4.4.1.5). Catalysed by lactoylglutathione lyase: 577572, 577630.
* Prostaglandin F2alpha <=> Prostaglandin E2. Prostaglandin F2alpha + NADP+ <=> Prostaglandin E2 + NADPH + H+ (R02581, EC 1.1.1.184, 1.1.1.189). Catalysed by carbonyl reductase 1: 100889317, 100892458, 105447311, 115926118, 115926133, 574551, 574612, 579824, 592403.
* Prostaglandin E2 <=> Prostaglandin H2. Prostaglandin H2 <=> Prostaglandin E2 (R02265, EC 5.3.99.3). Catalysed by microsomal prostaglandin-E synthase 2: ptges2 (584887).
* N-Trimethyl-2-aminoethylphosphonate <=> CMP-N-trimethyl-2-aminoethylphosphonate. CTP + N-Trimethyl-2-aminoethylphosphonate <=> Diphosphate + CMP-N-trimethyl-2-aminoethylphosphonate (R02590, EC 2.7.7.15). Catalysed by choline-phosphate cytidylyltransferase: 115917918, 752968.
* CMP-N-trimethyl-2-aminoethylphosphonate <=> Diacylglyceryl-N-trimethyl-2-aminoethylphosphonate. CMP-N-trimethyl-2-aminoethylphosphonate + 1,2-Diacyl-sn-glycerol <=> CMP + Diacylglyceryl-N-trimethyl-2-aminoethylphosphonate (R04922, EC 2.7.8.2). Catalysed by choline/ethanolamine phosphotransferase: 763773.
* beta-D-Fructose 2,6-bisphosphate <=> beta-D-Fructose 6-phosphate. beta-D-Fructose 2,6-bisphosphate + H2O <=> beta-D-Fructose 6-phosphate + Orthophosphate (R02731, EC 3.1.3.46). Catalysed by fructose-2,6-bisphosphatase: 100890150, 579403, 593203.
* beta-D-Fructose 6-phosphate <=> alpha-D-Glucose 6-phosphate. alpha-D-Glucose 6-phosphate <=> beta-D-Fructose 6-phosphate (R02740, EC 5.3.1.9). Catalysed by glucose-6-phosphate isomerase: 762939, 764863.
* 2-Deoxy-D-ribose 1-phosphate <=> 2-Deoxy-D-ribose 5-phosphate (R02749, EC 5.4.2.7). Catalysed by phosphoglucomutase / phosphopentomutase: 763027.
* 2-Deoxy-D-ribose 5-phosphate <=> D-Glyceraldehyde 3-phosphate. 2-Deoxy-D-ribose 5-phosphate <=> D-Glyceraldehyde 3-phosphate + Acetaldehyde (R01066, EC 4.1.2.4). Catalysed by deoxyribose-phosphate aldolase: dera (591843).
* 2-Deoxy-D-ribose 5-phosphate <=> Deoxyribose. 2-Deoxy-D-ribose 5-phosphate + ADP <=> Deoxyribose + ATP (R02750, EC 2.7.1.15). Catalysed by ribokinase: rbks.
* (3R)-3-Hydroxyacyl-[acyl-carrier protein] <=> trans-2,3-Dehydroacyl-[acyl-carrier protein]. (3R)-3-Hydroxyacyl-[acyl-carrier protein] <=> trans-2,3-Dehydroacyl-[acyl-carrier protein] + H2O (R10208, EC 4.2.1.-). Catalysed by 3-hydroxyacyl-thioester dehydratase, animal type: htd2.
* P1,P4-Bis(5'-xanthosyl) tetraphosphate <=> XTP. P1,P4-Bis(5'-xanthosyl) tetraphosphate + H2O <=> XTP + Xanthosine 5'-phosphate (R02805, EC 3.6.1.17). Catalysed by bis(5'-nucleosidyl)-tetraphosphatase: 756144, 756973.
* XTP <=> Xanthosine 5'-phosphate. XTP + H2O <=> Xanthosine 5'-phosphate + Diphosphate (R02720, EC 3.6.1.66). Catalysed by XTP/dITP diphosphohydrolase: itpa.
* 5-Hydroxyindoleacetaldehyde <=> Serotonin. Serotonin + H2O + Oxygen <=> 5-Hydroxyindoleacetaldehyde + Ammonia + Hydrogen peroxide (R02908, EC 1.4.3.4). Catalysed by monoamine oxidase: 100891493, 105443950, 115918590, 583484, 590013, 590198.
* Pantetheine <=> Pantetheine 4'-phosphate. ATP + Pantetheine <=> ADP + Pantetheine 4'-phosphate (R02971, EC 2.7.1.33). Catalysed by type II pantothenate kinase: 590061.
* Leukotriene B4 <=> Leukotriene A4. Leukotriene A4 + H2O <=> Leukotriene B4 (R03057, EC 3.3.2.6). Catalysed by leukotriene-A4 hydrolase: lta4h (592555).
* Leukotriene A4 <=> 5(S)-HPETE. 5(S)-HPETE <=> Leukotriene A4 + H2O (R03058, EC 1.13.11.34). Catalysed by arachidonate 5-lipoxygenase: 115918885, 574670, 575389, 579368, 583823, 584481, 584789, 585142, 591845, 754628, 763828, 764400.
* 5(S)-HPETE <=> Arachidonate. Arachidonate + Oxygen <=> 5(S)-HPETE (R01595, EC 1.13.11.34). Catalysed by arachidonate 5-lipoxygenase: 115918885, 574670, 575389, 579368, 583823, 584481, 584789, 585142, 591845, 754628, 763828, 764400.
* 3-Mercaptolactate <=> Mercaptopyruvate. 3-Mercaptolactate + NAD+ <=> Mercaptopyruvate + NADH + H+ (R03104, EC 1.1.1.27). Catalysed by L-lactate dehydrogenase: 115917976, 586683.
* 4-Trimethylammoniobutanal <=> 4-Trimethylammoniobutanoate. 4-Trimethylammoniobutanal + NAD+ + H2O <=> 4-Trimethylammoniobutanoate + NADH + H+ (R03283, EC 1.2.1.3, 1.2.1.47). Catalysed by aldehyde dehydrogenase (NAD+): 105445170, 105445554, 581706, 581754, aldh16a1, 756945; aldehyde dehydrogenase family 9 member A1: 115918585, 580956, 583864; aldehyde dehydrogenase family 7 member A1: aldh7a1.
* 4-Trimethylammoniobutanoate <=> Carnitine. 4-Trimethylammoniobutanoate + 2-Oxoglutarate + Oxygen <=> Carnitine + Succinate + CO2 (R02397, EC 1.14.11.1). Catalysed by gamma-butyrobetaine dioxygenase: 100889965, 575977, 577138, 577198, 579623, 583892, 585058, 587148, 589740.
* Pseudouridine <=> Pseudouridine 5'-phosphate. ATP + Pseudouridine <=> ADP + Pseudouridine 5'-phosphate (R03315, EC 2.7.1.83). Catalysed by pseudouridylate synthase / pseudouridine kinase: 577497.
* Procollagen 5-hydroxy-L-lysine <=> 5-(D-Galactosyloxy)-L-lysine-procollagen. UDP-alpha-D-galactose + Procollagen 5-hydroxy-L-lysine <=> UDP + 5-(D-Galactosyloxy)-L-lysine-procollagen (R03380, EC 2.4.1.50). Catalysed by collagen beta-1,O-galactosyltransferase: 577713.
* L-Hydroxylysine <=> 5-Phosphooxy-L-lysine. GTP + L-Hydroxylysine <=> GDP + 5-Phosphooxy-L-lysine (R03378, EC 2.7.1.81). Catalysed by hydroxylysine kinase: hykk (583471), 587491, 753377.
* 1-(1-Alkenyl)-sn-glycero-3-phosphoethanolamine <=> sn-Glycero-3-phosphoethanolamine. 1-(1-Alkenyl)-sn-glycero-3-phosphoethanolamine + H2O <=> Aldehyde + sn-Glycero-3-phosphoethanolamine (R03415, EC 3.3.2.2). Catalysed by alkenylglycerophosphocholine hydrolase: 105440932, 105440933, 115918759, 577536.
* N6,N6,N6-Trimethyl-L-lysine <=> (3S)-3-Hydroxy-N6,N6,N6-trimethyl-L-lysine. N6,N6,N6-Trimethyl-L-lysine + 2-Oxoglutarate + Oxygen <=> (3S)-3-Hydroxy-N6,N6,N6-trimethyl-L-lysine + Succinate + CO2 (R03451, EC 1.14.11.8). Catalysed by trimethyllysine dioxygenase: tmlhe (584681).
* 1D-myo-Inositol 3,4,5,6-tetrakisphosphate <=> 1D-myo-Inositol 1,3,4,5,6-pentakisphosphate. ATP + 1D-myo-Inositol 3,4,5,6-tetrakisphosphate <=> ADP + 1D-myo-Inositol 1,3,4,5,6-pentakisphosphate (R03479, EC 2.7.1.134). Catalysed by inositol-1,3,4-trisphosphate 5/6-kinase / inositol-tetrakisphosphate 1-kinase: itpk1.
* Phylloquinone <=> Vitamin K1 epoxide. Phylloquinone + Oxidized dithiothreitol + H2O <=> Vitamin K1 epoxide + Dithiothreitol (R03511, EC 1.17.4.4). Catalysed by vitamin-K-epoxide reductase (warfarin-sensitive): 763699.
* Vitamin K1 epoxide <=> Phylloquinol. Gla protein + Vitamin K1 epoxide + H2O <=> Gla protein precursor + Phylloquinol + CO2 + Oxygen (R05144, EC 4.1.1.90). Catalysed by vitamin K-dependent gamma-carboxylase: ggcx (764318).
* 2-Hydroxyglutarate <=> 2-Oxoglutarate. 2-Hydroxyglutarate + FAD <=> 2-Oxoglutarate + FADH2 (R03534, EC 1.1.99.2). Catalysed by 2-hydroxyglutarate dehydrogenase: l2hgdh (578357).
* Carbamate <=> Carbamoyl phosphate. ATP + Carbamate <=> ADP + Carbamoyl phosphate (R01395, EC 6.3.5.5). Catalysed by carbamoyl-phosphate synthase / aspartate carbamoyltransferase / dihydroorotase: cad.
* L-Selenocysteine <=> L-Alanine + Hydrogen selenide. L-Selenocysteine + Reduced acceptor <=> Hydrogen selenide + L-Alanine + Acceptor (R03599, EC 4.4.1.16). Catalysed by selenocysteine lyase: scly (583433).
* Hydrogen selenide <=> Selenophosphoric acid. ATP + Hydrogen selenide + H2O <=> AMP + Selenophosphoric acid + Orthophosphate (R03595, EC 2.7.9.3). Catalysed by selenide, water dikinase: 115919141, 575732.
* Selenophosphoric acid <=> L-Selenocysteinyl-tRNA(Sec). O-Phosphoseryl-tRNA(Sec) + Selenophosphoric acid + H2O <=> L-Selenocysteinyl-tRNA(Sec) + 2 Orthophosphate (R08224, EC 2.9.1.2). Catalysed by O-phospho-L-seryl-tRNASec:L-selenocysteinyl-tRNA synthase: sepsecs (575747).
* Linoleate <=> Phosphatidylcholine. Phosphatidylcholine + H2O <=> 1-Acyl-sn-glycero-3-phosphocholine + Linoleate (R07064, EC 3.1.1.4). Catalysed by secretory phospholipase A2: 100889667, 100890616, 100891186, 100892599, 100893270, 100893578, 100893735, 105439400, 105441109, 105443781, 105445152, 115918498, 115918731, 115920298, 115920685, 115920713, 115922228, 115923063, 115923327, 115928556, 115928589, 115928854, 579697, 584558, 590364, 591784, 592012, 752200, 752643, 755117, 757121, 757138, 762932, 764996; phospholipase B1, membrane-associated: 100890912, 100892711, 100894066, 100894143, 578635; calcium-independent phospholipase A2: pla2g6.
* Glutaminyl-tRNA <=> L-Glutamine. ATP + L-Glutamine + tRNA(Gln) <=> AMP + Diphosphate + Glutaminyl-tRNA (R03652, EC 6.1.1.18). Catalysed by glutaminyl-tRNA synthetase: 105439088, 580092.
* 2-Dehydro-3-deoxy-L-fuconate <=> L-Fuconate. L-Fuconate <=> 2-Dehydro-3-deoxy-L-fuconate + H2O (R03688, EC 4.2.1.68). Catalysed by L-fuconate dehydratase: enosf1 (754396).
* Aminoacetone <=> Methylglyoxal. Aminoacetone + H2O + Oxygen <=> Methylglyoxal + Ammonia + Hydrogen peroxide (R02529, EC 1.4.3.4). Catalysed by monoamine oxidase: 100891493, 105443950, 115918590, 583484, 590013, 590198.
* Linoleoyl-CoA <=> gamma-Linolenoyl-CoA. Linoleoyl-CoA + 2 Ferrocytochrome b5 + Oxygen + 2 H+ <=> gamma-Linolenoyl-CoA + 2 Ferricytochrome b5 + 2 H2O (R03814, EC 1.14.19.3). Catalysed by acyl-CoA 6-desaturase (Delta-6 desaturase): 105441844, 581114, 586594, 756151.
* Tryparedoxin <=> Tryparedoxin disulfide. 2'-Deoxyribonucleoside diphosphate + Tryparedoxin disulfide + H2O <=> Ribonucleoside diphosphate + Tryparedoxin (R08363, EC 1.17.4.1). Catalysed by ribonucleoside-diphosphate reductase subunit M1: rrm1; ribonucleoside-diphosphate reductase subunit M2: 577596, 594140.
* Protein lysine <=> Protein N6-methyl-L-lysine. Protein lysine + S-Adenosyl-L-methionine <=> Protein N6-methyl-L-lysine + S-Adenosyl-L-homocysteine (R03875, EC 2.1.1.354, 2.1.1.355, 2.1.1.356, 2.1.1.357, 2.1.1.359, 2.1.1.360, 2.1.1.361, 2.1.1.367, 2.1.1.60). Catalysed by [histone H3]-lysine9 N-methyltransferase (ecotropic virus integration site 1 protein): 100892779; [histone H3]-lysine4 N-trimethyltransferase ASH1L: ash1l (579712); [histone H3]-lysine4 N-trimethyltransferase MLL1: 579728; [histone H3]-lysine4 N-trimethyltransferase MLL3: 591084; [histone H3]-lysine4 N-trimethyltransferase MLL5: 580083; [histone H3]-lysine9 N-trimethyltransferase SUV39H: 577640; [histone H3]-lysine9 N-trimethyltransferase EHMT: 580814; [histone H3]-lysine4 N-trimethyltransferase SETD1: 586687; [histone H3]-lysine36 N-trimethyltransferase: 578079; [histone H3]-lysine36 N-dimethyltransferase NSD2: 580047; [histone H3]-lysine4/36 N-trimethyltransferase SMYD: 105441505, 576115; [histone H3]-lysine79 N-trimethyltransferase: dot1l (100891935); [histone H4]-lysine20 N-methyltransferase SETD8: 100892850, 105440265, 105442287, 115917928, 115918102, 115921211, 115921240, 115923119, 115926391, 592467; [histone H3]-lysine27 N-trimethyltransferase EZH2: 585842; [histone H3]-lysine9 N-trimethyltransferase PRDM2: 100893443, 115924568; [histone H3]-lysine36 N-dimethyltransferase SETMAR: 115918289, 577608; calmodulin-lysine N-methyltransferase: camkmt (100892187); [histone H3]-lysine4 N-trimethyltransferase PRDM7/9: 100888724, 100890770, 100890919, 100890990, 100891891, 100893772, 105443953, 105444724, 115921155, 115921157, 583022, 586691, 589504.
* Protein N6-methyl-L-lysine <=> Protein N6,N6-dimethyl-L-lysine. S-Adenosyl-L-methionine + Protein N6-methyl-L-lysine <=> S-Adenosyl-L-homocysteine + Protein N6,N6-dimethyl-L-lysine (R04866, EC 2.1.1.354, 2.1.1.355, 2.1.1.356, 2.1.1.357, 2.1.1.359, 2.1.1.360, 2.1.1.362, 2.1.1.60). Catalysed by [histone H3]-lysine4 N-trimethyltransferase ASH1L: ash1l; [histone H3]-lysine4 N-trimethyltransferase MLL1: 579728; [histone H3]-lysine4 N-trimethyltransferase MLL3: 591084; [histone H3]-lysine4 N-trimethyltransferase MLL5: 580083; [histone H3]-lysine9 N-trimethyltransferase SUV39H: 577640; [histone H3]-lysine9 N-trimethyltransferase EHMT: 580814; [histone H3]-lysine4 N-trimethyltransferase SETD1: 586687; [histone H3]-lysine36 N-trimethyltransferase: 578079; [histone H3]-lysine36 N-dimethyltransferase NSD2: 580047; [histone H3]-lysine4/36 N-trimethyltransferase SMYD: 105441505, 576115; [histone H3]-lysine79 N-trimethyltransferase: dot1l; [histone H4]-N-methyl-L-lysine20 N-methyltransferase: 583266; [histone H3]-lysine27 N-trimethyltransferase EZH2: 585842; [histone H3]-lysine9 N-trimethyltransferase PRDM2: 100893443, 115924568; [histone H3]-lysine36 N-dimethyltransferase SETMAR: 115918289, 577608; calmodulin-lysine N-methyltransferase: camkmt; [histone H3]-lysine4 N-trimethyltransferase PRDM7/9: 100888724, 100890770, 100890919, 100890990, 100891891, 100893772, 105443953, 105444724, 115921155, 115921157, 583022, 586691, 589504.
* Protein N6,N6-dimethyl-L-lysine <=> Protein N6,N6,N6-trimethyl-L-lysine. S-Adenosyl-L-methionine + Protein N6,N6-dimethyl-L-lysine <=> S-Adenosyl-L-homocysteine + Protein N6,N6,N6-trimethyl-L-lysine (R04867, EC 2.1.1.354, 2.1.1.355, 2.1.1.356, 2.1.1.359, 2.1.1.360, 2.1.1.366, 2.1.1.60). Catalysed by [histone H3]-lysine4 N-trimethyltransferase ASH1L: ash1l; [histone H3]-lysine4 N-trimethyltransferase MLL1: 579728; [histone H3]-lysine4 N-trimethyltransferase MLL3: 591084; [histone H3]-lysine4 N-trimethyltransferase MLL5: 580083; [histone H3]-lysine9 N-trimethyltransferase SUV39H: 577640; [histone H3]-lysine9 N-trimethyltransferase EHMT: 580814; [histone H3]-N6,N6-dimethyl-lysine9 N-methyltransferase: setdb1 (764341); [histone H3]-lysine4 N-trimethyltransferase SETD1: 586687; [histone H3]-lysine36 N-trimethyltransferase: 578079; [histone H3]-lysine36 N-dimethyltransferase NSD2: 580047; [histone H3]-lysine4/36 N-trimethyltransferase SMYD: 105441505, 576115; [histone H3]-lysine79 N-trimethyltransferase: dot1l; [histone H3]-lysine27 N-trimethyltransferase EZH2: 585842; [histone H3]-lysine9 N-trimethyltransferase PRDM2: 100893443, 115924568; calmodulin-lysine N-methyltransferase: camkmt; [histone H3]-lysine4 N-trimethyltransferase PRDM7/9: 100888724, 100890770, 100890919, 100890990, 100891891, 100893772, 105443953, 105444724, 115921155, 115921157, 583022, 586691, 589504.
* Glutaminyl-tRNA <=> L-Glutamyl-tRNA(Gln). Glutaminyl-tRNA + L-Glutamate + Orthophosphate + ADP <=> L-Glutamyl-tRNA(Gln) + L-Glutamine + ATP + H2O (R03905, EC 6.3.5.7). Catalysed by aspartyl-tRNA(Asn)/glutamyl-tRNA(Gln) amidotransferase subunit A: qrsl1 (583954); aspartyl-tRNA(Asn)/glutamyl-tRNA(Gln) amidotransferase subunit B: gatb (587886); aspartyl-tRNA(Asn)/glutamyl-tRNA(Gln) amidotransferase subunit C: 579436.
* Chondroitin <=> Dermatan (R04104, EC 5.1.3.19). Catalysed by chondroitin-glucuronate 5-epimerase: dsel (582950).
* 3-Hydroxyisovaleryl-CoA <=> 3-Methylcrotonyl-CoA. 3-Hydroxyisovaleryl-CoA <=> 3-Methylcrotonyl-CoA + H2O (R04137, EC 4.2.1.17). Catalysed by enoyl-CoA hydratase: echs1; enoyl-CoA hydratase / 3-hydroxyacyl-CoA dehydrogenase / 3,2-trans-enoyl-CoA isomerase: 588204, 753669; enoyl-CoA hydratase / long-chain 3-hydroxyacyl-CoA dehydrogenase: hadha.
* 2-Acyl-1-alkyl-sn-glycero-3-phosphate <=> 1-Alkyl-2-acylglycerol. 2-Acyl-1-alkyl-sn-glycero-3-phosphate + H2O <=> 1-Alkyl-2-acylglycerol + Orthophosphate (R04162, EC 3.1.3.4). Catalysed by phospholipid phosphatase: 100890064, 100893799, 105445477, 576030.
* Globoside <=> alpha-D-Galactosyl-(1->4)-beta-D-galactosyl-(1->4)-beta-D-glucosyl-(1<->1)-ceramide. alpha-D-Galactosyl-(1->4)-beta-D-galactosyl-(1->4)-beta-D-glucosyl-(1<->1)-ceramide + N-Acetyl-D-galactosamine <=> Globoside + H2O (R04184, EC 3.2.1.52). Catalysed by hexosaminidase: 594823.
* (2S,3S)-3-Hydroxy-2-methylbutanoyl-CoA <=> 2-Methylacetoacetyl-CoA. (2S,3S)-3-Hydroxy-2-methylbutanoyl-CoA + NAD+ <=> 2-Methylacetoacetyl-CoA + NADH + H+ (R04203, EC 1.1.1.178, 1.1.1.35). Catalysed by 3-hydroxyacyl-CoA dehydrogenase: hadh; enoyl-CoA hydratase / 3-hydroxyacyl-CoA dehydrogenase / 3,2-trans-enoyl-CoA isomerase: 588204, 753669; 3-hydroxyacyl-CoA dehydrogenase / 3-hydroxy-2-methylbutyryl-CoA dehydrogenase: hsd17b10 (579135).
* (2S,3S)-3-Hydroxy-2-methylbutanoyl-CoA <=> 2-Methylbut-2-enoyl-CoA. (2S,3S)-3-Hydroxy-2-methylbutanoyl-CoA <=> 2-Methylbut-2-enoyl-CoA + H2O (R04204, EC 4.2.1.17). Catalysed by enoyl-CoA hydratase: echs1; enoyl-CoA hydratase / 3-hydroxyacyl-CoA dehydrogenase / 3,2-trans-enoyl-CoA isomerase: 588204, 753669; enoyl-CoA hydratase / long-chain 3-hydroxyacyl-CoA dehydrogenase: hadha.
* 2-Methylbut-2-enoyl-CoA <=> (S)-2-Methylbutanoyl-CoA. (S)-2-Methylbutanoyl-CoA + Acceptor <=> 2-Methylbut-2-enoyl-CoA + Reduced acceptor (R03172, EC 1.3.8.1, 1.3.8.5, 1.3.8.7). Catalysed by butyryl-CoA dehydrogenase: acads; acyl-CoA dehydrogenase: 105444714, 591118; short-chain 2-methylacyl-CoA dehydrogenase: acadsb.
* 2-Aminoethylphosphonate <=> CMP-2-aminoethylphosphonate. CTP + 2-Aminoethylphosphonate <=> Diphosphate + CMP-2-aminoethylphosphonate (R04247, EC 2.7.7.14). Catalysed by ethanolamine-phosphate cytidylyltransferase: pcyt2.
* CMP-2-aminoethylphosphonate <=> Diacylglyceryl-2-aminoethylphosphonate. CMP-2-aminoethylphosphonate + 1,2-Diacyl-sn-glycerol <=> CMP + Diacylglyceryl-2-aminoethylphosphonate (R04920, EC 2.7.8.1). Catalysed by ethanolaminephosphotransferase: selenoi; choline/ethanolamine phosphotransferase: 763773.
* trans-3-Hydroxy-L-proline <=> 1-Pyrroline-2-carboxylate. trans-3-Hydroxy-L-proline <=> 1-Pyrroline-2-carboxylate + H2O (R04374, EC 4.2.1.77). Catalysed by trans-L-3-hydroxyproline dehydratase: 582891, l3hypdh (585737).
* O-1-Alk-1-enyl-2-acyl-sn-glycero-3-phosphoethanolamine <=> 1-Alkyl-2-acylglycerophosphoethanolamine. 1-Alkyl-2-acylglycerophosphoethanolamine + 2 Ferrocytochrome b5 + Oxygen + 2 H+ <=> O-1-Alk-1-enyl-2-acyl-sn-glycero-3-phosphoethanolamine + 2 Ferricytochrome b5 + 2 H2O (R04571, EC 1.14.19.77). Catalysed by plasmanylethanolamine desaturase: tmem189 (593687).
* O-1-Alk-1-enyl-2-acyl-sn-glycero-3-phosphoethanolamine <=> 1-Alkenyl-2-acylglycerol. O-1-Alk-1-enyl-2-acyl-sn-glycero-3-phosphoethanolamine + CMP <=> 1-Alkenyl-2-acylglycerol + CDP-ethanolamine (R07384, EC 2.7.8.1). Catalysed by ethanolaminephosphotransferase: selenoi; choline/ethanolamine phosphotransferase: 763773.
* O-1-Alk-1-enyl-2-acyl-sn-glycero-3-phosphoethanolamine <=> 2-Acyl-1-(1-alkenyl)-sn-glycero-3-phosphate. O-1-Alk-1-enyl-2-acyl-sn-glycero-3-phosphoethanolamine + H2O <=> 2-Acyl-1-(1-alkenyl)-sn-glycero-3-phosphate + Ethanolamine (R07385, EC 3.1.4.4). Catalysed by phospholipase D1/2: 579234, 591829; phospholipase D3/4: pld3.
* Phosphatidylinositol-3,4,5-trisphosphate <=> 1-Phosphatidyl-D-myo-inositol 4,5-bisphosphate. Phosphatidylinositol-3,4,5-trisphosphate + H2O <=> 1-Phosphatidyl-D-myo-inositol 4,5-bisphosphate + Orthophosphate (R04513, EC 3.1.3.67). Catalysed by phosphatidylinositol-3,4,5-trisphosphate 3-phosphatase and dual-specificity protein phosphatase PTEN: 115918458, 115921675, 590938, 591554.
